1262774.0 (lanl/friendlyNets): Nicotinate and nicotinamide metabolism
Organism: Clostridium sp. CAG:127
13 reactions and 10 genes.
The model file names no subsystems; reactions are grouped by the subsystem or pathway that their identifiers have in BiGG, VMH, KEGG or MetaCyc, so a group may be only a fragment of its pathway.

reaction | equation | compartment | EC | gene rule | PMID
rxn01669_c0: Nicotinamide-D-ribonucleotide amidohydrolase | Nicotinamide ribonucleotide + H2O <-> NH3 + Nicotinate ribonucleotide | cytosol | 3.5.1.42 | CCZ06610.1 | -
rxn02400_c0: Nicotinate D-ribonucleotide phosphohydrolase | Nicotinate ribonucleotide + H2O -> Nicotinate D-ribonucleoside + Phosphate | cytosol | 3.1.3.5 | CCZ08503.1 | -
rxn01647_c0: Nicotinate D-ribonucleoside:orthophosphate ribosyltransferase | Phosphate + Nicotinate D-ribonucleoside <-> H+ + Niacin + Ribose 1-phosphate | cytosol | 2.4.2.1 | CCZ08977.1 | -
rxn08981_c0: nicotinic acid mononucleotide pyrophosphorylase | H2O + ATP + PRPP + Niacin -> ADP + Phosphate + PPi + H+ + Nicotinate ribonucleotide | cytosol | 2.4.2.11, 6.3.4.21 | CCZ06127.1 | -
rxn02155_c0: ATP:nicotinamide-nucleotide adenylyltransferase | ATP + Nicotinate ribonucleotide <-> Deamido-NAD + PPi | cytosol | 2.7.7.1, 2.7.7.18 | CCZ08918.1 | -
rxn00138_c0: deamido-NAD+:ammonia ligase (AMP-forming) | ATP + NH3 + Deamido-NAD -> NAD + PPi + AMP + 2 H+ | cytosol | 6.3.1.5, 6.3.5.1 | CCZ08818.1 | -
rxn01265_c0: Nicotinate D-ribonucleotide:diphosphate phosphoribosyltransferase | PPi + Nicotinate ribonucleotide <-> PRPP + Niacin | cytosol | 2.4.2.11 | CCZ06127.1 | -
rxn02402_c0: Nicotinate-nucleotide:pyrophosphate phosphoribosyltransferase (carboxylating) | H+ + PRPP + Quinolinate -> CO2 + PPi + Nicotinate ribonucleotide | cytosol | 2.4.2.19 | CCZ08784.1 | -
rxn01646_c0: N-Ribosylnicotinamide:orthophosphate ribosyltransferase | N-Ribosylnicotinamide + Phosphate <-> H+ + Nicotinamide + Ribose 1-phosphate | cytosol | 2.4.2.1 | CCZ08977.1 | -
rxn00938_c0: Nicotinamide amidohydrolase | Nicotinamide + H2O -> Niacin + NH3 | cytosol | 3.5.1.19, 3.5.1.4 | CCZ06797.1 | -
rxn00105_c0: ATP:nicotinamide-nucleotide adenylyltransferase | ATP + Nicotinamide ribonucleotide -> NAD + PPi | cytosol | 2.7.7.1, 2.7.7.18 | CCZ08918.1 | -
rxn00338_c0: L-aspartate:oxygen oxidoreductase | O2 + L-Aspartate -> H2O2 + H+ + Iminoaspartate | cytosol | 1.4.3.16 | CCZ08774.1 | -
rxn02988_c0: glycerone phosphate:iminosuccinate alkyltransferase (cyclizing) | Glycerone-phosphate + Iminoaspartate -> Quinolinate + 2 H2O + Phosphate | cytosol | 2.5.1.72 | CCZ09228.1 | -